AGORA2 Lactobacillus plantarum UCMA 3037: Drug metabolism
Organism: Lactobacillus plantarum UCMA 3037
4 reactions and 5 genes.
Reactions are grouped by the subsystem they have in other AGORA2 strains.

- Chloramphenicol + H+ + NADPH <-> H2O + NADP+ + Nitrosochloramphenicol in the cytoplasm. Chloramphenicol Microbiota nitroreduction, encoded by 1284223.3.2103.peg or 1284223.3.2255.peg.
- Clonazepam + 3 H+ + 3 NADPH <-> 7-Aminoclonazepam + 2 H2O + 3 NADP+ in the cytoplasm. Clonazepam Microbiota nitroreduction, encoded by 1284223.3.2103.peg or 1284223.3.2255.peg.
- H2O + Lactulose -> D-Fructose + D-Galactose in the extracellular. B-Galactosidase (Lactulose), Extracellular, encoded by 1284223.3.291_10.peg or 1284223.3.292_10.peg or 1284223.3.293_10.peg.
- 3 H+ + 3 NADPH + Nitrazepam, Benzalin, Neozepam <-> 7-Amino Nitrozepam + 2 H2O + 3 NADP+ in the cytoplasm. Nitrazepam Microbiota nitroreduction, encoded by 1284223.3.2103.peg or 1284223.3.2255.peg.